645462.3 (emmamglass/PATHGENN), a genome-scale metabolic model of Clostridioides difficile CD196: subsystems with one or two reactions
The model file names no subsystems; reactions are grouped by the subsystem or pathway that their identifiers have in BiGG, VMH, KEGG or MetaCyc, so a group may be only a fragment of its pathway.
Identifiers like abao:BEQ56_08585 are KEGG genes, often of other species, which seem to stand in for this genome's matching genes.

S-methyl-5'-thioadenosine degradation III
1. S-Methyl-5'-Thioadenosine Amidohydrolase (rxn16503_c), EC 3.5.4.31
   5-Methylthioadenosine + H2O + H+ <-> 5'-Deoxy-5'-methylthioinosine + NH3  (cytosol)
   Genes: abao:BEQ56_08585 or cdf:CD630_20820 or cdc:CD196_2546 or cdc:CD196_1953 or barc:AOA65_0527

Biosynthesis of ansamycins
1. 1-deoxy-1-imino-D-erythrose 4-phosphate synthase (rxn38499_c), EC 2.2.1.1
   ribose-5-phosphate + Aminofructose 6-phosphate <-> Iminoerythrose 4-phosphate + Sedoheptulose7-phosphate  (cytosol)
   Genes: cdf:CD630_23210 or cdf:CD630_34600 or cdf:CD630_34590 or rfa:A3L23_04943 or cdf:CD630_23220 or apv:Apar_0129

Carbon fixation in photosynthetic organisms
1. Transketolase, Putative (rxn31366_c), EC 2.2.1.1
   D-fructose-6-phosphate + Glyceraldehyde3-phosphate <-> D-Erythrose4-phosphate + D-Xylulose5-phosphate  (cytosol)
   Genes: cdf:CD630_23210 or cdf:CD630_34600 or cdf:CD630_34590 or rfa:A3L23_04943 or cdf:CD630_23220 or apv:Apar_0129
2. Sedoheptulose 1,7-Bisphosphate D-Glyceraldehyde-3-Phosphate-Lyase (rxn31868_c), EC 4.1.2.-, 4.1.2.13
   Glycerone-phosphate + D-Erythrose4-phosphate <-> Sedoheptulose 1,7-bisphosphate  (cytosol)
   Genes: cdc:CD196_2932 or cdc:CD196_0388

superpathway of seleno-compound metabolism
1. O3-Acetyl-L-serine acetate-lyase (adding hydrogen sulfide) (rxn35480_c), EC 2.5.1.47
   Selenide + O-Acetyl-L-serine <-> Selenocysteine + Acetate  (cytosol)
   Genes: cdf:CD630_15940 or pfla:Pflav_073950 or cdf:CD630_16650

Steroid hormone biosynthesis
1. Estrone 3-sulfate sulfohydrolase (rxn02798_c), EC 3.1.6.1, 3.1.6.2
   Estrone 3-sulfate + H2O -> Estrone + Sulfate + H+  (cytosol)
   Genes: vir:X953_15095

enterobacterial common antigen biosynthesis
1. Udp-N-Acetyl-D-Glucosamine:Undecaprenyl-Phosphate N-Acetyl-D-Glucosamine Phosphotransferase (rxn08040_c), EC 2.7.8.33
   Undecaprenylphosphate + UDP-N-acetylglucosamine <-> Undecaprenyl diphospho N-acetyl-glucosamine + UMP  (cytosol)
   Genes: pdc:CDIF630_01367

Phosphonate and phosphinate metabolism
1. (2-Aminoethyl)phosphonate:pyruvate aminotransferase (rxn02900_c), EC 2.6.1.37
   Ciliatine + Pyruvate <-> Phosphonoacetaldehyde + L-Alanine  (cytosol)
   Genes: cdc:CD196_0687
2. 2-Phosphonoacetaldehyde phosphonohydrolase (rxn00537_c), EC 3.11.1.1
   Phosphonoacetaldehyde + H2O -> Phosphate + H+ + Acetaldehyde  (cytosol)
   Genes: cdc:CD196_2693

Biosynthesis of vancomycin group antibiotics
1. rxn04482 (rxn04482_c)
   FMN + (S)-4-Hydroxymandelate <-> FMNH2 + 4-Hydroxybenzoylformate  (cytosol)
   Genes: cdc:CD196_1125 or cdc:CD196_2228

Ether lipid metabolism
1. R07385 (rxn33140_c), EC 3.1.4.4
   Plasmenylethanolamine + H2O <-> Aminoethanol + 2-Acyl-1-(1-alkenyl)-sn-glycero-3-phosphate + H+  (cytosol)
   Genes: dex:HWD60_04795

Naphthalene degradation
1. Alcohol:Nad+ Oxidoreductase (rxn31891_c), EC 1.1.1.1
   (2-Naphthyl)methanol + NAD <-> 2-Naphthaldehyde + NADH + H+  (cytosol)
   Genes: cdc:CD196_2753 or cdc:CD196_0353 or pfu:PF0075 or toc:Toce_0214 or pdc:CDIF630_03291
2. 1-Hydroxymethylnaphthalene:Nad+ Oxidoreductase (rxn04726_c), EC 1.1.1.1
   1-Naphthalenemethanol + NAD <-> 1-Naphthaldehyde + NADH + H+  (cytosol)
   Genes: cdc:CD196_2753 or cdc:CD196_0353 or pfu:PF0075 or toc:Toce_0214 or pdc:CDIF630_03291

Biosynthesis of siderophore group nonribosomal peptides
1. Isochorismate pyruvate-hydrolase (rxn02177_c), EC 3.3.2.1
   Isochorismate + H2O <-> 2,3-Dihydroxy-2,3-dihydrobenzoate + Pyruvate  (cytosol)
   Genes: thp:BG95_01290

glycerol degradation V
1. Phosphoenolpyruvate:glycerone phosphotransferase (rxn00745_c), EC 2.7.1.121
   Glycerone + Phosphoenolpyruvate -> Pyruvate + Glycerone-phosphate  (cytosol)
   Genes: alf:CFBP5473_16445 or aua:M673_19535 or mant:BHD05_11420

cyanate degradation
1. Carbonic acid hydro-lyase (rxn37640_c), EC 4.2.1.1
   H+ + H2CO3 <-> H2O + CO2  (cytosol)
   Genes: cdf:CD630_22130 or aza:AZKH_0511

Metabolism of xenobiotics by cytochrome P450
1. Trichloroethanol:NAD+ oxidoreductase (rxn32682_c), EC 1.1.1.1
   Chloral hydrate + NADH + H+ <-> Trichloroethanol + H2O + NAD  (cytosol)
   Genes: pfu:PF0075 or toc:Toce_0214

Retinol metabolism
1. Retinol Dehydrogenase (rxn32074_c), EC 1.1.1.1, 1.1.1.105
   Retinol + NAD <-> Retinal + NADH + H+  (cytosol)
   Genes: pfu:PF0075 or toc:Toce_0214

trehalose degradation I (low osmolarity)
1. R06113 (rxn15074_c), EC 3.2.1.122, 3.2.1.93
   H2O + Trehalose 6-phosphate <-> beta-D-Glucose + beta-D-Glucose 6-phosphate  (cytosol)
   Genes: elp:P12B_c3817 or cdf:CD630_08640 or cdc:CD196_2847 or cdc:CD196_2883 or cdc:CD196_2354 or pdc:CDIF630_01494

superpathway of (Kdo)2-lipid A biosynthesis
1. D-Arabinose-5-Phosphate Aldose-Ketose-Isomerase (rxn32044_c), EC 5.3.1.13
   D-Ribulose5-phosphate <-> D-Arabinose5-phosphate  (cytosol)
   Genes: ncb:C0V82_16690 or pdc:CDIF630_03312 or cdc:CD196_3443

Fatty acid elongation
1. Acetyl-Coa C-Acyltransferase, Putative / 3-Ketoacyl-Coa Thiolase, Putative (rxn19980_c), EC 2.3.1.16, 2.3.1.9
   Acetyl-CoA + Butyryl-CoA <-> 3-Oxohexanoyl-CoA + CoA  (cytosol)
   Genes: cdc:CD196_2517 or cdf:CD630_10590 or cdc:CD196_2758
2. Palmitoyl-Coa Deacylase (rxn20503_c), EC 3.1.2.2, 3.1.2.22
   H2O + Palmitoyl-CoA -> CoA + H+ + Palmitate  (cytosol)
   Genes: rst:ATY39_10555 or hhy:Halhy_3688

Caprolactam degradation
1. N-cyclohexylformamide hydro-lyase (rxn04023_c), EC 4.2.1.103
   N-Cyclohexylformamide + H+ <-> Cyclohexyl isocyanide + H2O  (cytosol)
   Genes: sip:N597_07555 or mey:TM49_15320
2. epsilon-Caprolactone lactonohydrolase (rxn02663_c), EC 3.1.1.-, 3.1.1.17
   2-Oxepanone + H2O -> 6-Hydroxyhexanoate + H+  (cytosol)
   Genes: kphy:AOZ06_24390 or lmoi:VV02_16325

C5-Branched dibasic acid metabolism
1. Succinyl-CoA:citramalate CoA-transferase (rxn02258_c), EC 2.8.3.7
   S-Citramalate + Succinyl-CoA <-> L-Citramalyl-CoA + Succinate  (cytosol)
   Genes: cau:Caur_0178

Inositol phosphate metabolism
1. scyllo-inositol:NADP+ oxidoreductase (rxn16801_c), EC 1.1.1.-, 1.1.1.371
   scyllo-Inositol + NADP <-> 2-Inosose + NADPH + H+  (cytosol)
   Genes: cdc:CD196_2699
2. D-Chiro-Inositol:Nad+ Oxidoreductase (rxn16798_c), EC 1.1.1.18, 1.1.1.369
   (+)-chiro-inositol + NAD <-> (2R,3R,4S,5S,6R)-2,3,4,5,6-pentahydroxycyclohexanone + NADH + H+  (cytosol)
   Genes: str:Sterm_4008 or phy:AJ81_08215

Xylene degradation
1. 2-Hydroxy-5-methyl-cis,cis-muconic-semialdehyde formylhydrolase (rxn04096_c), EC 3.7.1.9
   2-Hydroxy-5-methyl-cis,cis-muconic semialdehyde + H2O -> 2-Hydroxy-cis-hex-2,4-dienoate + Formate + H+  (cytosol)
   Genes: pnp:IJ22_48610

N-Glycan biosynthesis
1. GDPmannose:dolichyl-phosphate O-beta-D-mannosyltransferase (rxn05918_c), EC 2.4.1.83
   Dolichyl phosphate + H+ + GDP-mannose <-> Dolichyl phosphate D-mannose + GDP  (cytosol)
   Genes: mjh:JH146_0051 or hals:D7D81_14135

Butirosin and neomycin biosynthesis
1. FMN reductase (rxn13939_c), EC 1.5.1.-, 1.5.1.29, 1.5.1.38
   NADPH + FMN + H+ <-> NADP + FMNH2  (cytosol)
   Genes: bmur:ABE28_013650 or fpa:FPR_06350 or bay:RBAM_004110 or mpi:Mpet_2012
2. FMNH2:NAD+ oxidoreductase (rxn03974_c), EC 1.5.1.-, 1.5.1.29, 1.5.1.39
   NAD + FMNH2 <-> NADH + FMN + H+  (cytosol)
   Genes: fpa:FPR_06350 or bay:RBAM_004110 or mpi:Mpet_2012

acetyl-CoA fermentation to butanoate II
1. (S)-3-Hydroxybutanoyl-CoA:NADP+ oxidoreductase (rxn03861_c), EC 1.1.1.157, 1.1.1.36
   3-Hydroxybutanoyl-CoA + NADP <-> NADPH + H+ + Acetoacetyl-CoA  (cytosol)
   Genes: cdf:CD630_10580

Tropane, piperidine and pyridine alkaloid biosynthesis
1. (E)-cinnamoyl-CoA:(R)-phenyllactate CoA-transferase (rxn07603_c), EC 2.8.3.17
   (E)-Cinnamoyl-CoA + PLCT <-> (R)-Phenyllactyl-CoA + H+ + (E)-Cinnamate  (cytosol)
   Genes: cby:CLM_3725 or piv:NCTC13079_00074

dTDP-3-acetamido-alpha-D-fucose biosynthesis
1. Dtdp-3-Amino-3,6-Dideoxy-Alpha-D-Galactopyranose:2-Oxoglutarate Aminotransferase (rxn16665_c), EC 2.6.1.90
   dTDP-3-amino-3,6-dideoxy-alpha-D-galactopyranose + 2-Oxoglutarate <-> TDP-3-keto-6-deoxy--alphaD-galactose + L-Glutamate  (cytosol)
   Genes: ag:AAS55722
2. Dtdp-4-Dehydro-6-Deoxy-Alpha-D-Glucopyranose:Dtdp-3-Dehydro-6-Deoxy-Alpha-D-Galactopyranose Isomerase (rxn16742_c), EC 5.3.2.3
   dTDP-4-oxo-6-deoxy-D-glucose <-> TDP-3-keto-6-deoxy--alphaD-galactose  (cytosol)
   Genes: ag:AAS55720

pyruvate fermentation to acetate and lactate I
1. Pyruvate Dehydrogenase (rxn30418_c), EC 1.2.1.-, 1.2.1.M10, 1.2.4.1
   NAD + CoA + Pyruvate <-> NADH + CO2 + Acetyl-CoA  (cytosol)
   Genes: cdc:CD196_0039 or cdc:CD196_0669 or cdc:CD196_0040 or lhf:JCM16775_0837 or lgo:JCM16774_1759

molybdenum cofactor biosynthesis
1. ATP:molybdopterin adenylyltransferase (rxn16574_c), EC 2.7.7.75
   Molybdopterin + ATP <-> 5'-O-{[({[(5aR,8R,9aR)-2-amino-4-oxo-6-sulfanyl-7-sulfido-3,5,5a,8,9a,10-hexahydro-4H-pyrano[3,2-g]pteridin-8-yl]methoxy}phosphinato)oxy]phosphinato}adenosine + PPi  (cytosol)
   Genes: pdc:CDIF630_01900 or psub:Pelsub_P1356
2. Adenylyl-Molybdopterin:Molybdate Molybdate Transferase (Amp-Forming) (rxn16583_c), EC 2.10.1.1
   Molybdate + H+ + 5'-O-{[({[(5aR,8R,9aR)-2-amino-4-oxo-6-sulfanyl-7-sulfido-3,5,5a,8,9a,10-hexahydro-4H-pyrano[3,2-g]pteridin-8-yl]methoxy}phosphinato)oxy]phosphinato}adenosine <-> Mo-molybdopterin + H2O + AMP  (cytosol)
   Genes: cdc:CD196_0962 or dde:Dde_3228 or lxl:KDY119_02433 or iva:Isova_2221 or vsh:BSZ05_14525 or aai:AARI_04680

nylon-6 oligomer degradation
1. N-(6-Aminohexanoyl)-6-aminohexanoate amidohydrolase (rxn00044_c), EC 3.5.1.46
   N-(6-Aminohexanoyl)-6-aminohexanoate + H2O <-> 2 Epsilcapramine  (cytosol)
   Genes: arr:ARUE_c40930

Aminoacyl-tRNA biosynthesis
1. Glu-Trna(Gln):L-Glutamine Amido-Ligase(Adp-Forming) (rxn10534_c), EC 6.3.5.7
   Glu-tRNA(Gln) + H2O + ATP + L-Glutamine <-> Gln-tRNA(Gln) + ADP + Phosphate + L-Glutamate + H+  (cytosol)
   Genes: meth:MBMB1_0186

Geraniol degradation
1. 3-Hydroxy-3-(4-Methylpent-3-En-1-Yl)Glutaryl-Coa Acetate-Lyase (7-Methyl-3-Oxooct-6-Enoyl-Coa-Forming) (rxn07879_c), EC 4.1.3.26, 4.1.3.4
   3-Hydroxy-3-(4-methylpent-3-en-1-yl)glutaryl-CoA <-> 7-Methyl-3-oxo-6-octenoyl-CoA + Acetate  (cytosol)
   Genes: cdc:CD196_0747

Synthesis and degradation of ketone bodies
1. Hydroxymethylglutaryl Coenzyme A Lyase (rxn27937_c), EC 4.1.3.4
   HMG-CoA -> Acetyl-CoA + Acetoacetate  (cytosol)
   Genes: cdc:CD196_0747
2. 3-Hydroxybutanoate:Nad+ Oxidoreductase, Glyoxysome (rxn34633_c), EC 1.1.1.30
   (R)-3-Hydroxybutanoate + NAD <-> NADH + H+ + Acetoacetate  (cytosol)
   Genes: cdf:CD630_26790

citrate lyase activation
1. Atp:3'-Dephospho-Coa 5-Triphosphoribosyltransferase (rxn09320_c), EC 2.4.2.52, 2.7.8.25
   Dephospho-CoA + ATP <-> 2'-(5''-triphosphoribosyl)-3'-dephospho-CoA + Adenine  (cytosol)
   Genes: auh:AWM75_07060

superpathway of cytosolic glycolysis (plants), pyruvate dehydrogenase and TCA cycle
1. 2-Oxoglutarate dehydrogenase complex (rxn17745_c), EC 1.2.1.M9, 1.2.4.2, 1.8.1.4
   NAD + CoA + 2-Oxoglutarate <-> NADH + CO2 + Succinyl-CoA  (cytosol)
   Genes: cdc:CD196_0669 or cdc:CD196_0040

vancomycin resistance I
1. D-Alanine:(R)-Lactate Ligase (Adp-Forming) (rxn16431_c), EC 6.1.2.1
   ATP + D-Alanine + D-Lactate <-> (2R)-2-(D-Alanyloxy)propanoic acid + ADP + Phosphate  (cytosol)
   Genes: efa:EF2294

Arachidonic acid metabolism
1. Glutathione: 15-HPETE oxidoreductase (rxn04841_c), EC 1.11.1.9
   15(S)-HPETE + 2 GSH -> 15(S)-HETE + H2O + Oxidized glutathione  (cytosol)
   Genes: hyh:D3Y59_01250
2. Glutathione: 5-HPETE oxidoreductase (rxn04840_c), EC 1.11.1.9
   5(S)-HPETE + 2 GSH -> 5-HETE + H2O + Oxidized glutathione  (cytosol)
   Genes: hyh:D3Y59_01250

Biosynthesis of 12-, 14- and 16-membered macrolides
1. Dtdp-L-Mycarose:Demethyllactenocin 4'-O-Alpha-Mycarosyltransferase (rxn04313_c), EC 2.4.1.-
   dTDP-L-mycarose + Demethyllactenocin <-> Demethylmacrocin + dTDP  (cytosol)
   Genes: ag:AAD41824

Carotenoid biosynthesis
1. Lycopene Beta-Cyclase (rxn26505_c), EC 5.5.1.19
   Lycopene -> gamma-Carotene  (cytosol)
   Genes: ava:Ava_4521

Steroid degradation
1. Androsta-1,4-Diene-3,17-Dione,Nadh:Oxygen Oxidoreductase (9Alpha-Hydroxylating) (rxn16701_c), EC 1.14.13.142
   1,4-Androstadiene-3,17-dione + NADH + O2 + H+ -> 9alpha-Hydroxyandrosta-1,4-diene-3,17-dione + H2O + NAD  (cytosol)
   Genes: gmr:GmarT_59890

vanillin biosynthesis I
1. RXN-8871 (rxn25201_c), EC 3.5.1.-
   H2O + 4-Coumarate -> Acetate + p-Hydroxybenzaldehyde  (cytosol)

L-lysine biosynthesis I
1. L-Aspartate-4-Semialdehyde Hydro-Lyase (Adding Pyruvate And Cyclizing) (rxn01644_c), EC 4.2.1.52
   Pyruvate + L-Aspartate4-semialdehyde -> Dihydrodipicolinate + 2 H2O + H+  (cytosol)

iron reduction and absorption
1. RXN-9458.ce (rxn25583_c)
   2 Fe2+ [extracellular] -> 2 Fe2+ [cytosol]

poly(ribitol phosphate) wall teichoic acid biosynthesis I (B. subtilis)
1. Udp-N-Acetyl-D-Mannosamine:N-Acetyl-Beta-D-Glucosaminyldiphosphoundecaprenol Beta-1,4-N-Acetylmannosaminyltransferase (rxn03852_c), EC 2.4.1.187
   Undecaprenyl diphospho N-acetyl-glucosamine + UDP-N-acetyl-D-mannosamine -> N-Acetyl-beta-D-mannosaminyl-1,4-N-acetyl-D- glucosaminyldiphosphoundecaprenol + UDP  (cytosol)

rubber biosynthesis
1. Farnesyl Diphosphate:Isopentenyl Diphosphate Farnesyl Cistransferase (rxn03843_c), EC 2.5.1.-
   Isopentenyldiphosphate + Farnesyldiphosphate -> trans,trans,cis-Geranylgeranyl diphosphate + PPi + H+  (cytosol)

C4 photosynthetic carbon assimilation cycle, NAD-ME type
1. L-aspartate transport via diffusion (extracellular to periplasm) (rxn08170_c)
   L-Aspartate [extracellular] -> L-Aspartate [cytosol]